1475-2859-12-118-s6 (pvilaca/metabolicmodels): Peptidoglycan Biosynthesis
Organism: an organism or community that the file does not name
9 reactions and 14 genes.

- 2 D-Alanine + ATP ⇌ ADP + D-Alanyl-D-alanine + H+ + Phosphate in the cytosol. D-alanine-D-alanine ligase (reversible) (EC 6.3.2.4), encoded by CLJU_c32110.
- D-Alanyl-D-alanine + ATP + UDP-N-acetylmuramoyl-L-alanyl-D-gamma-glutamyl-meso-2,6-diaminopimelate → ADP + H+ + Phosphate + UDP-N-acetylmuramoyl-L-alanyl-D-glutamyl-meso-2,6-diaminopimeloyl-D-alanyl-D-alanine in the cytosol. UDP-N-acetylmuramoyl-L-alanyl-D-glutamyl-meso-2,6-diaminopimeloyl-D-alanyl-D-alanine synthetase (EC 6.3.2.10), encoded by CLJU_c10580.
- N-Acetyl-D-muramoyl-L-alanine + H2O → N-Acetyl-D-muramoate + L-Alanine in the cytosol. N-acetylmuramoyl-L-alanine amidase (EC 3.5.1.28), encoded by CLJU_c04820 or CLJU_c31080 or CLJU_c01880 or CLJU_c40480.
- L-Alanine + ATP + UDP-N-acetylmuramate → ADP + H+ + Phosphate + UDP-N-acetylmuramoyl-L-alanine in the cytosol. UDP-N-acetylmuramoyl-L-alanine synthetase (EC 6.3.2.8), encoded by CLJU_c41810.
- ATP + D-Glutamate + UDP-N-acetylmuramoyl-L-alanine → ADP + H+ + Phosphate + UDP-N-acetylmuramoyl-L-alanyl-D-glutamate in the cytosol. UDP-N-acetylmuramoyl-L-alanyl-D-glutamate synthetase (EC 6.3.2.9), encoded by CLJU_c41450.
- meso-2,6-Diaminoheptanedioate + ATP + UDP-N-acetylmuramoyl-L-alanyl-D-glutamate → ADP + H+ + Phosphate + UDP-N-acetylmuramoyl-L-alanyl-D-gamma-glutamyl-meso-2,6-diaminopimelate in the cytosol. UDP-N-acetylmuramoyl-L-alanyl-D-glutamyl-meso-2,6-diaminopimelate synthetase (EC 6.3.2.13), encoded by CLJU_c10570.
- Phosphoenolpyruvate + UDP-N-acetyl-D-glucosamine → Phosphate + UDP-N-acetyl-3-O-(1-carboxyvinyl)-D-glucosamine in the cytosol. UDP-N-acetylglucosamine 1-carboxyvinyltransferase (EC 2.5.1.7), encoded by CLJU_c02460 or CLJU_c41980.
- H+ + NADPH + UDP-N-acetyl-3-O-(1-carboxyvinyl)-D-glucosamine → NADP+ + UDP-N-acetylmuramate in the cytosol. UDP-N-acetylenolpyruvoylglucosamine reductase (EC 1.3.1.98), encoded by CLJU_c03180.
- H2O + Undecaprenyl diphosphate → H+ + Phosphate + Undecaprenyl phosphate in the cytosol. undecaprenyl-diphosphatase, encoded by CLJU_c15920 or CLJU_c06220.